One subsystem of PlantCoreMetabolism v1.3.0 (Toepfer-Lab/Anatomical_Constraints_C4), a genome-scale metabolic model of an organism or community that the file does not name: 4 reactions.

1. RXN-7978:NIL, EC 1.14.13.90
   CPD1F-130 + 2 H+ + 2 Reduced_ferredoxins + OXYGEN-MOLECULE -> H2O + 2 Oxidized_ferredoxins + CPD1F-131  (plastid)

2. RXN-7979:NIL, EC 1.14.13.90
   2 H+ + OXYGEN-MOLECULE + CPD1F-131 + 2 Reduced_ferredoxins -> H2O + CPD1F-133 + 2 Oxidized_ferredoxins  (plastid)

3. RXN-7984:NIL, EC 1.10.99.3
   L-Ascorbate + CPD1F-133 -> L-DEHYDRO-ASCORBATE + H2O + CPD1F-131  (plastid)

4. RXN-7985:NIL, EC 1.10.99.3
   L-Ascorbate + CPD1F-131 -> L-DEHYDRO-ASCORBATE + CPD1F-130 + H2O  (plastid)

Subsystem: xanthophyllcycle